One subsystem of Mycoplasma_genitalium_G-37_SEED_model (yw595/SEED), a genome-scale metabolic model of Mycoplasmoides genitalium: 19 reactions and 11 genes.
The model file names no subsystems; reactions are grouped by the subsystem or pathway that their identifiers have in BiGG, VMH, KEGG or MetaCyc, so a group may be only a fragment of its pathway.

- H2O + H+ + Deoxycytidine => NH3 + Deoxyuridine in the cytosol. Deoxycytidine aminohydrolase (EC 3.5.4.5), encoded by peg.52.
- ATP + Deoxyuridine <=> ADP + dUMP in the cytosol. ATP:deoxyuridine 5'-phosphotransferase (EC 2.7.1.21), encoded by peg.34.
- 5-10-Methylenetetrahydrofolate + dUMP => dTMP + Dihydrofolate in the cytosol. 5,10-Methylenetetrahydrofolate:dUMP C-methyltransferase (EC 2.1.1.45), encoded by peg.233.
- ATP + dTMP <=> ADP + dTDP in the cytosol. ATP:dTMP phosphotransferase (EC 2.7.4.9), encoded by peg.6.
- ATP + Thymidine <=> ADP + dTMP in the cytosol. ATP:thymidine 5'-phosphotransferase (EC 2.7.1.21), encoded by peg.34.
- Phosphate + H+ + Deoxyuridine <=> Uracil + deoxyribose-1-phosphate in the cytosol. deoxyuridine:orthophosphate 2-deoxy-D-ribosyltransferase (EC 2.4.2.1), encoded by peg.49.
- Uracil + PRPP => PPi + UMP in the cytosol. UMP:pyrophosphate phosphoribosyltransferase (EC 2.4.2.9), encoded by peg.30.
- GTP + Uridine <=> GDP + UMP in the cytosol. GTP:uridine 5'-phosphotransferase (EC 2.7.1.48), encoded by peg.397.
- ATP + Uridine <=> ADP + UMP in the cytosol. ATP:uridine 5'-phosphotransferase (EC 2.7.1.48), encoded by peg.397.
- ITP + Uridine <=> IDP + UMP in the cytosol. ITP:uridine 5'-phosphotransferase (EC 2.7.1.48), encoded by peg.397.
- Phosphate + H+ + Thymidine <=> Thymine + deoxyribose-1-phosphate in the cytosol. Thymidine:orthophosphate deoxyribosyltransferase (EC 2.4.2.2, 2.4.2.4), encoded by peg.51.
- ATP + Cytidine <=> ADP + CMP in the cytosol. ATP:cytidine 5'-phosphotransferase (EC 2.7.1.48), encoded by peg.397.
- H2O + UppppU => UTP + UMP in the cytosol. P1,P4-Bis(5'-nucleosyl)-tetraphosphate nucleotidohydrolase (EC 3.6.1.17), encoded by peg.134.
- UTP + Cytidine <=> UDP + CMP in the cytosol. UTP:cytidine 5'-phosphotransferase (EC 2.7.1.48), encoded by peg.397.
- ATP + CMP <=> ADP + CDP in the cytosol. ATP:CMP phosphotransferase (EC 2.7.4.14, 2.7.4.25), encoded by peg.341.
- GTP + Cytidine <=> GDP + CMP in the cytosol. GTP:cytidine 5'-phosphotransferase (EC 2.7.1.48), encoded by peg.397.
- NADPH + H+ + trdox <=> NADP + trdrd in the cytosol. TRDR (EC 1.8.1.9), encoded by peg.104.
- H2O + H+ + Cytidine => NH3 + Uridine in the cytosol. Cytidine aminohydrolase (EC 3.5.4.5), encoded by peg.52.
- ATP + dCMP <=> ADP + dCDP in the cytosol. ATP:CMP phosphotransferase (EC 2.7.4.14, 2.7.4.25), encoded by peg.341.

Genes: peg.52, peg.397, peg.6, peg.34, peg.134, peg.341, peg.49, peg.30, peg.104, peg.51, peg.233

Subsystem: pyrimidine conversions